Alanine and Aspartate Metabolism in an organism or community that the file does not name
Subsystem of 17485 (SBRG/Pseudomonas_putida_GEMs), a genome-scale metabolic model of an organism or community that the file does not name. It holds 10 reactions and 15 genes.
The model file names no subsystems; reactions are grouped by the subsystem or pathway that their identifiers have in BiGG, VMH, KEGG or MetaCyc, so a group may be only a fragment of its pathway.

reaction | equation | compartment | EC | gene rule | PMID
ALAR: alanine racemase | L-Alanine ⇌ D-Alanine | cytosol | 5.1.1.1 | 12633_03254 or 12633_05387 | -
DAAD: D Amino acid dehydrogenase | D-Alanine + FAD + H2O → FADH2 + Ammonium + Pyruvate | cytosol | 1.4.99.1 | PP_4434 or PP_5270 | -
ALATA_L: L alanine transaminase | 2-Oxoglutarate + L-Alanine ⇌ L-Glutamate + Pyruvate | cytosol | 2.6.1.2 | 12633_01431 or 12633_00874 | -
ASPTA: aspartate transaminase | 2-Oxoglutarate + L-Aspartate ⇌ L-Glutamate + Oxaloacetate | cytosol | 2.6.1.1 | PP_1972 | -
ASPR: Aspartate racemase | D-Aspartate → L-Aspartate | cytosol | 5.1.1.13 | CD630_22540 | -
ASNS1: asparagine synthase glutamine hydrolysing | L-Aspartate + ATP + L-Glutamine + H2O → AMP + L-Asparagine + L-Glutamate + H+ + Diphosphate | cytosol | 6.3.5.4 | PP_1750 | -
ASNN: L asparaginase | L-Asparagine + H2O → L-Aspartate + Ammonium | cytosol | 3.5.1.1 | 12633_00539 or 12633_03452 or 12633_04266 | -
ASPO1: L aspartate oxidase | L-Aspartate + H2O + O2 → Hydrogen peroxide + Ammonium + Oxaloacetate | cytosol | 1.4.3.16 | PP_1426 | -
ASPT: L aspartase | L-Aspartate → Fumarate + Ammonium | cytosol | 4.3.1.1 | 12633_05452 | -
ASNNpp: L asparaginase | L-Asparagine + H2O → L-Aspartate + Ammonium | compartment p | 3.5.1.1 | ansB [PP_2453] | -